Chlorocyclohexane and chlorobenzene degradation in Deinococcus peraridilitoris (strain DSM 19664 / LMG 22246 / CIP 109416 / KR-200)
Subsystem of Path2Models BMID000000142150, a genome-scale metabolic model of Deinococcus peraridilitoris (strain DSM 19664 / LMG 22246 / CIP 109416 / KR-200). It holds 2 reactions and 2 genes.
The model assigns no subsystems; reactions are grouped by the KEGG pathway of their KEGG reaction, so a group may be only a fragment of its pathway. Arrows are two-way because the pipeline did not curate directions.

1. Chloroacetic acid halidohydrolase (MNXR9912_i), EC 3.8.1.10, 3.8.1.2, 3.8.1.3, 3.8.1.9
   H(+) + glycolate + Cl(-) ⇌ chloroacetate + H2O  (intracellular)
   Genes: Deipe_0862

2. benzene,NADH:oxygene 1,2-oxidoreductase (MNXR7517_i), EC 1.14.12.3
   H(+) + NADH(2-) + benzene + dioxygen ⇌ cis-1,2-dihydrobenzene-1,2-diol + NAD(+)  (intracellular)
   Genes: Deipe_3779